Biosynthesis of secondary metabolites - Acetobacter sp. JWB (part 2 of 2)
KEGG pathway acet01110
Organism: Acetobacter sp. JWB (Prokaryotes > Bacteria > Alphaproteobacteria > Acetobacter)
Derived from the reference map by orthology, which does not show that the pathway is active here.

[Further reactions]
- Acetyl-CoA <=> Malonyl-CoA. ATP + Acetyl-CoA + HCO3- <=> ADP + Orthophosphate + Malonyl-CoA (R00742, EC 6.4.1.2). Catalysed by acetyl-CoA carboxylase, biotin carboxylase subunit: accC (DS739_12265); acetyl-CoA carboxylase carboxyl transferase subunit alpha: DS739_04140; acetyl-CoA carboxylase carboxyl transferase subunit beta: DS739_12655; acetyl-CoA carboxylase biotin carboxyl carrier protein: accB (DS739_12260).
- Acetaldehyde <=> Acetate. Acetaldehyde + NAD+ + H2O <=> Acetate + NADH + H+ (R00710, EC 1.2.1.3). Catalysed by aldehyde dehydrogenase (NAD+): DS739_10170.
- Acetate <=> Acetyl-CoA. ATP + Acetate + CoA <=> AMP + Diphosphate + Acetyl-CoA (R00235, EC 6.2.1.1). Catalysed by acetyl-CoA synthetase: acs (DS739_01960), acs (DS739_03745).
- Malonyl-CoA <=> Dodecanoyl-[acyl-carrier protein]. Malonyl-CoA + Acetyl-CoA <=> Dodecanoyl-[acyl-carrier protein] (R11671). Catalysed by 3-oxoacyl-[acyl-carrier protein] reductase: DS739_01745, fabG (DS739_06120); enoyl-[acyl-carrier protein] reductase I: DS739_06005; [acyl-carrier-protein] S-malonyltransferase: fabD.
- L-Aspartate <=> Oxaloacetate. L-Aspartate + 2-Oxoglutarate <=> Oxaloacetate + L-Glutamate (R00355, EC 2.6.1.1). Catalysed by aspartate aminotransferase: DS739_09945, DS739_09950.
- Pyruvate <=> Phosphoenolpyruvate. ATP + Pyruvate <=> ADP + Phosphoenolpyruvate (R00200, EC 2.7.1.40). Catalysed by pyruvate kinase: pyk (DS739_03055).
- Pyruvate <=> Acetyl-CoA. Pyruvate + CoA + NAD+ <=> Acetyl-CoA + CO2 + NADH + H+ (R00209, EC 1.2.1.104). Catalysed by pyruvate dehydrogenase E1 component subunit alpha: pdhA (DS739_06325); pyruvate dehydrogenase E1 component subunit beta: DS739_06320; dihydrolipoyl dehydrogenase: DS739_04030, lpdA; pyruvate dehydrogenase E2 component (dihydrolipoyllysine-residue acetyltransferase): DS739_02945, DS739_06315.
- Pyruvate <=> Acetyl-CoA. 2 Reduced ferredoxin + Acetyl-CoA + CO2 + 2 H+ <=> 2 Oxidized ferredoxin + Pyruvate + CoA (R01196, EC 1.2.7.1). Catalysed by pyruvate-ferredoxin/flavodoxin oxidoreductase: nifJ (DS739_07635).
- 3,4-Dihydroxy-L-phenylalanine <=> Dopamine. 3,4-Dihydroxy-L-phenylalanine <=> Dopamine + CO2 (R02080, EC 4.1.1.28). Catalysed by aromatic-L-amino-acid/L-tryptophan decarboxylase: DS739_05785.
- L-Tyrosine <=> 3-(4-Hydroxyphenyl)pyruvate. L-Tyrosine + 2-Oxoglutarate <=> 3-(4-Hydroxyphenyl)pyruvate + L-Glutamate (R00734, EC 2.6.1.1, 2.6.1.9). Catalysed by aspartate aminotransferase: DS739_09945, DS739_09950; histidinol-phosphate aminotransferase: DS739_11300.
- L-Tyrosine <=> Tyramine. L-Tyrosine <=> Tyramine + CO2 (R00736, EC 4.1.1.28). Catalysed by aromatic-L-amino-acid/L-tryptophan decarboxylase: DS739_05785.
- Dimethylallyl diphosphate <=> tRNA containing 6-isopentenyladenosine. Dimethylallyl diphosphate + tRNA adenine <=> Diphosphate + tRNA containing 6-isopentenyladenosine (R01122, EC 2.5.1.75). Catalysed by tRNA dimethylallyltransferase: DS739_09810.
- Dimethylallyl diphosphate <=> 1-Hydroxy-2-methyl-2-butenyl 4-diphosphate. Dimethylallyl diphosphate + 2 Oxidized ferredoxin + H2O <=> 1-Hydroxy-2-methyl-2-butenyl 4-diphosphate + 2 Reduced ferredoxin + 2 H+ (R08210, EC 1.17.7.4). Catalysed by 4-hydroxy-3-methylbut-2-en-1-yl diphosphate reductase: ispH.
- Menaquinone <=> Menaquinol. Menaquinone + H+ + NADH <=> Menaquinol + NAD+ (R02964, EC 1.6.5.2). Catalysed by NAD(P)H dehydrogenase (quinone): DS739_09290.
- Phylloquinol <=> Phylloquinone. Phylloquinone + NADH + H+ <=> Phylloquinol + NAD+ (R03816, EC 1.6.5.2). Catalysed by NAD(P)H dehydrogenase (quinone): DS739_09290.
- (S)-2-Acetolactate <=> (R)-Acetoin. (S)-2-Acetolactate <=> (R)-Acetoin + CO2 (R02948, EC 4.1.1.5). Catalysed by acetolactate decarboxylase: budA (DS739_02050).
- 2-Oxoglutarate <=> Succinyl-CoA. 2-Oxoglutarate + CoA + NAD+ <=> Succinyl-CoA + CO2 + NADH + H+ (R08549, EC 1.2.1.105). Catalysed by 2-oxoglutarate dehydrogenase E1 component: DS739_04020; dihydrolipoyl dehydrogenase: DS739_04030, lpdA; 2-oxoglutarate dehydrogenase E2 component (dihydrolipoamide succinyltransferase): DS739_04025.
- L-Glutamate <=> 2-Oxoglutarate. 2 L-Glutamate + NADP+ <=> L-Glutamine + 2-Oxoglutarate + NADPH + H+ (R00114, EC 1.4.1.13). Catalysed by glutamate synthase (NADPH) large chain: DS739_10085; glutamate synthase (NADPH) small chain: DS739_10090.
- L-Glutamate <=> L-Glutamyl 5-phosphate. ATP + L-Glutamate <=> ADP + L-Glutamyl 5-phosphate (R00239, EC 2.7.2.11). Catalysed by glutamate 5-kinase: DS739_09585.
- L-Glutamate <=> N-Acetyl-L-glutamate. Acetyl-CoA + L-Glutamate <=> CoA + N-Acetyl-L-glutamate (R00259, EC 2.3.1.1). Catalysed by glutamate N-acetyltransferase / amino-acid N-acetyltransferase: DS739_12770.
- N-Acetyl-L-glutamate <=> N-Acetyl-L-glutamate 5-phosphate. ATP + N-Acetyl-L-glutamate <=> ADP + N-Acetyl-L-glutamate 5-phosphate (R02649, EC 2.7.2.8). Catalysed by acetylglutamate kinase: argB (DS739_03555).
- Uroporphyrinogen I <=> Coproporphyrinogen I. Uroporphyrinogen I <=> Coproporphyrinogen I + 4 CO2 (R04972, EC 4.1.1.37). Catalysed by uroporphyrinogen decarboxylase: DS739_00080.
- Heme <=> Heme O. Heme + H2O + trans,trans-Farnesyl diphosphate <=> Heme O + Diphosphate (R07411, EC 2.5.1.141). Catalysed by heme o synthase: DS739_08545.
- Heme O <=> Heme A. Heme O + H2O + 2 Acceptor <=> Heme A + 2 Reduced acceptor (R07412, EC 1.17.99.9). Catalysed by heme a synthase: DS739_00475.
- Heme <=> Biliverdin-IX-delta. Heme + 3 Reduced acceptor + 3 Oxygen <=> Biliverdin-IX-delta + CO + Fe2+ + 3 Acceptor + 3 H2O (R11816, EC 1.14.99.58). Catalysed by heme oxygenase (biliverdin-IX-beta and delta-forming): DS739_07005.
- 3-Phospho-D-glycerate <=> 3-Phospho-D-glyceroyl phosphate. ATP + 3-Phospho-D-glycerate <=> ADP + 3-Phospho-D-glyceroyl phosphate (R01512, EC 2.7.2.3). Catalysed by phosphoglycerate kinase: pgk (DS739_00260).
- 3-Phospho-D-glycerate <=> 3-Phosphonooxypyruvate. 3-Phospho-D-glycerate + NAD+ <=> 3-Phosphonooxypyruvate + NADH + H+ (R01513, EC 1.1.1.95). Catalysed by D-3-phosphoglycerate dehydrogenase / 2-oxoglutarate reductase: DS739_06190.
- L-Serine <=> Pyruvate. L-Serine <=> Pyruvate + Ammonia (R00220, EC 4.3.1.19). Catalysed by threonine dehydratase: DS739_05165.
- L-Serine <=> O-Phospho-L-serine. O-Phospho-L-serine + H2O <=> L-Serine + Orthophosphate (R00582, EC 3.1.3.3). Catalysed by phosphoserine phosphatase: serB (DS739_09815).
- O-Phospho-L-serine <=> 3-Phosphonooxypyruvate. O-Phospho-L-serine + 2-Oxoglutarate <=> 3-Phosphonooxypyruvate + L-Glutamate (R04173, EC 2.6.1.52). Catalysed by phosphoserine aminotransferase: DS739_00195.
- L-Cystathionine <=> L-Homocysteine. L-Cystathionine + H2O <=> L-Homocysteine + Ammonia + Pyruvate (R01286, EC 4.4.1.13). Catalysed by cysteine-S-conjugate beta-lyase: metC (DS739_06200).
- L-Homocysteine <=> L-Methionine. 5-Methyltetrahydrofolate + L-Homocysteine <=> Tetrahydrofolate + L-Methionine (R00946, EC 2.1.1.13). Catalysed by 5-methyltetrahydrofolate--homocysteine methyltransferase: metH (DS739_11915).
- 2-(2'-Methylthio)ethylmalic acid <=> 3-(2'-Methylthio)ethylmalic acid (R08620, EC 4.2.1.170). Catalysed by 3-isopropylmalate/(R)-2-methylmalate dehydratase large subunit: leuC.
- 2-Oxo-5-methylthiopentanoic acid <=> Homomethionine. 2-Oxo-5-methylthiopentanoic acid + L-Amino acid <=> Homomethionine + 2-Oxo acid (R08622, EC 2.6.1.-). Catalysed by branched-chain amino acid aminotransferase: DS739_10520.
- L-Homocysteine <=> L-Methionine. 5-Methyltetrahydropteroyltri-L-glutamate + L-Homocysteine <=> Tetrahydropteroyltri-L-glutamate + L-Methionine (R04405, EC 2.1.1.14). Catalysed by 5-methyltetrahydropteroyltriglutamate--homocysteine methyltransferase: DS739_08055, DS739_13965.
- D-Glycerate <=> 2-Phospho-D-glycerate. D-Glycerate + ATP <=> 2-Phospho-D-glycerate + ADP (R08572, EC 2.7.1.165). Catalysed by glycerate 2-kinase: DS739_00505.
- 2-Phospho-D-glycerate <=> Phosphoenolpyruvate. 2-Phospho-D-glycerate <=> Phosphoenolpyruvate + H2O (R00658, EC 4.2.1.11). Catalysed by enolase 1/2/3: DS739_05730.
- 2-Phospho-D-glycerate <=> 3-Phospho-D-glycerate (R01518, EC 5.4.2.12). Catalysed by 2,3-bisphosphoglycerate-independent phosphoglycerate mutase: DS739_05160.
- Ammonia <=> L-Glutamine. L-Glutamine + H2O <=> L-Glutamate + Ammonia (R00256, EC 3.5.1.2, 6.3.5.5). Catalysed by carbamoyl-phosphate synthase large subunit: DS739_05175; carbamoyl-phosphate synthase small subunit: DS739_05180; phosphoribosylformylglycinamidine synthase subunit PurQ / glutaminase: DS739_06250.
- L-Proline <=> (S)-1-Pyrroline-5-carboxylate. L-Proline + NAD+ <=> (S)-1-Pyrroline-5-carboxylate + NADH + H+ (R01248, EC 1.5.1.2). Catalysed by pyrroline-5-carboxylate reductase: DS739_12810.
- L-Proline <=> (S)-1-Pyrroline-5-carboxylate. L-Proline + NADP+ <=> (S)-1-Pyrroline-5-carboxylate + NADPH + H+ (R01251, EC 1.5.1.2). Catalysed by pyrroline-5-carboxylate reductase: DS739_12810.
- L-Proline <=> (S)-1-Pyrroline-5-carboxylate. L-Proline + Quinone <=> (S)-1-Pyrroline-5-carboxylate + Hydroquinone (R01253, EC 1.5.5.2). Catalysed by RHH-type transcriptional regulator, proline utilization regulon repressor / proline dehydrogenase / delta 1-pyrroline-5-carboxylate dehydrogenase: DS739_03730.
- ATP + Glycerol <=> ADP + sn-Glycerol 3-phosphate (R00847, EC 2.7.1.30). Catalysed by glycerol kinase: glpK (DS739_06510).
- Links D-Glyceraldehyde and D-Glycerate. D-Glyceraldehyde + NAD+ + H2O <=> D-Glycerate + NADH + H+ (R01752, EC 1.2.1.3). Catalysed by aldehyde dehydrogenase (NAD+): DS739_10170.
- CDP-diacylglycerol <=> Phosphatidylserine. CDP-diacylglycerol + L-Serine <=> CMP + Phosphatidylserine (R01800, EC 2.7.8.8). Catalysed by CDP-diacylglycerol---serine O-phosphatidyltransferase: DS739_04100.
- Phosphatidylserine <=> Phosphatidylethanolamine. Phosphatidylserine <=> Phosphatidylethanolamine + CO2 (R02055, EC 4.1.1.65). Catalysed by phosphatidylserine decarboxylase: DS739_04105.
- Phosphatidate <=> CDP-diacylglycerol. CTP + Phosphatidate <=> Diphosphate + CDP-diacylglycerol (R01799, EC 2.7.7.41). Catalysed by phosphatidate cytidylyltransferase: DS739_03480.
- Phosphatidate <=> 1-Acyl-sn-glycerol 3-phosphate. Phosphatidate + CoA <=> 1-Acyl-sn-glycerol 3-phosphate + Acyl-CoA (R02241, EC 2.3.1.51). Catalysed by 1-acyl-sn-glycerol-3-phosphate acyltransferase: DS739_04050.
- Phosphatidylcholine <=> 1,2-Diacyl-sn-glycerol. Phosphatidylcholine + H2O <=> 1,2-Diacyl-sn-glycerol + Choline phosphate (R01312, EC 3.1.4.3). Catalysed by phospholipase C: DS739_07850.
- Phosphatidylethanolamine <=> 1,2-Diacyl-sn-glycerol. Phosphatidylethanolamine + H2O <=> 1,2-Diacyl-sn-glycerol + Ethanolamine phosphate (R02052, EC 3.1.4.3). Catalysed by phospholipase C: DS739_07850.
- Phosphatidylethanolamine <=> Phosphatidyl-N-methylethanolamine. S-Adenosyl-L-methionine + Phosphatidylethanolamine <=> S-Adenosyl-L-homocysteine + Phosphatidyl-N-methylethanolamine (R02056, EC 2.1.1.17). Catalysed by phosphatidylethanolamine/phosphatidyl-N-methylethanolamine N-methyltransferase: DS739_08555.
- Phosphatidyl-N-methylethanolamine <=> Phosphatidyl-N-dimethylethanolamine. S-Adenosyl-L-methionine + Phosphatidyl-N-methylethanolamine <=> S-Adenosyl-L-homocysteine + Phosphatidyl-N-dimethylethanolamine (R03424, EC 2.1.1.71). Catalysed by phosphatidylethanolamine/phosphatidyl-N-methylethanolamine N-methyltransferase: DS739_08555.
- Phosphatidyl-N-dimethylethanolamine <=> Phosphatidylcholine. S-Adenosyl-L-methionine + Phosphatidyl-N-dimethylethanolamine <=> S-Adenosyl-L-homocysteine + Phosphatidylcholine (R01320, EC 2.1.1.71). Catalysed by phosphatidylethanolamine/phosphatidyl-N-methylethanolamine N-methyltransferase: DS739_08555.
- ADP <=> ATP. ATP + NDP <=> ADP + Nucleoside triphosphate (R00331, EC 2.7.4.6). Catalysed by nucleoside-diphosphate kinase: DS739_09985.
- L-Glutamate 5-semialdehyde <=> L-Glutamyl 5-phosphate. L-Glutamate 5-semialdehyde + Orthophosphate + NADP+ <=> L-Glutamyl 5-phosphate + NADPH + H+ (R03313, EC 1.2.1.41). Catalysed by glutamate-5-semialdehyde dehydrogenase: DS739_02020.
- N-Acetyl-L-glutamate 5-semialdehyde <=> N-Acetyl-L-glutamate 5-phosphate. N-Acetyl-L-glutamate 5-semialdehyde + Orthophosphate + NADP+ <=> N-Acetyl-L-glutamate 5-phosphate + NADPH + H+ (R03443, EC 1.2.1.38). Catalysed by N-acetyl-gamma-glutamyl-phosphate reductase: argC (DS739_01750).
- L-Ornithine <=> Putrescine. L-Ornithine <=> Putrescine + CO2 (R00670, EC 4.1.1.17). Catalysed by ornithine decarboxylase: DS739_12240.
- S-Adenosylmethioninamine + Putrescine <=> Spermidine. S-Adenosylmethioninamine + Putrescine <=> 5'-Methylthioadenosine + Spermidine (R01920, EC 2.5.1.16). Catalysed by spermidine synthase: DS739_11795.
- sn-Glycerol 3-phosphate <=> Glycerone phosphate. sn-Glycerol 3-phosphate + NAD+ <=> Glycerone phosphate + NADH + H+ (R00842, EC 1.1.1.94). Catalysed by glycerol-3-phosphate dehydrogenase (NAD(P)+): DS739_02360.
- sn-Glycerol 3-phosphate <=> Glycerone phosphate. sn-Glycerol 3-phosphate + NADP+ <=> Glycerone phosphate + NADPH + H+ (R00844, EC 1.1.1.94). Catalysed by glycerol-3-phosphate dehydrogenase (NAD(P)+): DS739_02360.
- sn-Glycerol 3-phosphate <=> Glycerone phosphate. sn-Glycerol 3-phosphate + FAD <=> Glycerone phosphate + FADH2 (R00848, EC 1.1.5.3). Catalysed by glycerol-3-phosphate dehydrogenase: DS739_06520.
- sn-Glycerol 3-phosphate <=> 1-Acyl-sn-glycerol 3-phosphate. Acyl phosphate + sn-Glycerol 3-phosphate <=> 1-Acyl-sn-glycerol 3-phosphate + Orthophosphate (R12241, EC 2.3.1.275). Catalysed by acyl phosphate:glycerol-3-phosphate acyltransferase: plsY (DS739_03985).
- D-Ribulose 5-phosphate <=> D-Xylulose 5-phosphate (R01529, EC 5.1.3.1). Catalysed by ribulose-phosphate 3-epimerase: DS739_04610.
- 2-Polyprenyl-6-methoxyphenol <=> 2-Polyprenyl-6-methoxy-1,4-benzoquinone. 2-Polyprenyl-6-methoxyphenol + Oxygen <=> 2-Polyprenyl-6-methoxy-1,4-benzoquinone + H2O (R08773, EC 1.14.13.-). Catalysed by 2-octaprenyl-6-methoxyphenol hydroxylase: DS739_09000.
- 2-Polyprenyl-6-methoxy-1,4-benzoquinone <=> 2-Polyprenyl-3-methyl-6-methoxy-1,4-benzoquinone. 2-Polyprenyl-6-methoxy-1,4-benzoquinone + S-Adenosyl-L-methionine <=> 2-Polyprenyl-3-methyl-6-methoxy-1,4-benzoquinone + S-Adenosyl-L-homocysteine (R08774). Catalysed by demethylmenaquinone methyltransferase / 2-methoxy-6-polyprenyl-1,4-benzoquinol methylase: DS739_06410.
- D-Fructose 1,6-bisphosphate <=> Glycerone phosphate + D-Glyceraldehyde 3-phosphate (R01068, EC 4.1.2.13). Catalysed by fructose-bisphosphate aldolase, class I: DS739_01445.
- D-Glyceraldehyde 3-phosphate <=> Glycerone phosphate (R01015, EC 5.3.1.1). Catalysed by triosephosphate isomerase (TIM): DS739_06360.
- D-Glyceraldehyde 3-phosphate <=> 3-Phospho-D-glyceroyl phosphate. D-Glyceraldehyde 3-phosphate + Orthophosphate + NAD+ <=> 3-Phospho-D-glyceroyl phosphate + NADH + H+ (R01061, EC 1.2.1.12). Catalysed by glyceraldehyde 3-phosphate dehydrogenase (phosphorylating): gap (DS739_00265).
- D-Glyceraldehyde 3-phosphate + D-Fructose 6-phosphate <=> D-Erythrose 4-phosphate + D-Xylulose 5-phosphate. D-Fructose 6-phosphate + D-Glyceraldehyde 3-phosphate <=> D-Erythrose 4-phosphate + D-Xylulose 5-phosphate (R01067, EC 2.2.1.1). Catalysed by transketolase: DS739_00270, tkt (DS739_11310).
- D-Glyceraldehyde 3-phosphate + Sedoheptulose 7-phosphate <=> D-Xylulose 5-phosphate + D-Ribose 5-phosphate. Sedoheptulose 7-phosphate + D-Glyceraldehyde 3-phosphate <=> D-Ribose 5-phosphate + D-Xylulose 5-phosphate (R01641, EC 2.2.1.1). Catalysed by transketolase: DS739_00270, tkt.
- D-Ribose 5-phosphate <=> 5-Phospho-alpha-D-ribose 1-diphosphate. ATP + D-Ribose 5-phosphate <=> AMP + 5-Phospho-alpha-D-ribose 1-diphosphate (R01049, EC 2.7.6.1). Catalysed by ribose-phosphate pyrophosphokinase: DS739_02210.
- D-Ribose 5-phosphate <=> D-Ribulose 5-phosphate (R01056, EC 5.3.1.6). Catalysed by ribose 5-phosphate isomerase A: DS739_11335.
- D-Glyceraldehyde 3-phosphate + Sedoheptulose 7-phosphate <=> D-Erythrose 4-phosphate + D-Fructose 6-phosphate. Sedoheptulose 7-phosphate + D-Glyceraldehyde 3-phosphate <=> D-Erythrose 4-phosphate + D-Fructose 6-phosphate (R08575, EC 2.2.1.2). Catalysed by transaldolase / glucose-6-phosphate isomerase: DS739_11315.
- D-Fructose 6-phosphate <=> D-Fructose 1,6-bisphosphate. D-Fructose 1,6-bisphosphate + H2O <=> D-Fructose 6-phosphate + Orthophosphate (R00762, EC 3.1.3.11). Catalysed by fructose-1,6-bisphosphatase II / sedoheptulose-1,7-bisphosphatase: glpX (DS739_10485).
- 2-Oxoadipate <=> Glutaryl-CoA. 2-Oxoadipate + CoA + NAD+ <=> Glutaryl-CoA + CO2 + NADH + H+ (R01933, EC 1.2.1.-). Catalysed by dihydrolipoyl dehydrogenase: DS739_04030, lpdA; 2-oxoglutarate dehydrogenase E2 component (dihydrolipoamide succinyltransferase): DS739_04025.
- Indole <=> L-Tryptophan. L-Serine + Indole <=> L-Tryptophan + H2O (R00674, EC 4.2.1.20). Catalysed by tryptophan synthase alpha chain: DS739_01655; tryptophan synthase beta chain: trpB.
- S-Adenosyl-L-methionine <=> S-Adenosylmethioninamine. S-Adenosyl-L-methionine + H+ <=> S-Adenosylmethioninamine + CO2 (R00178, EC 4.1.1.50). Catalysed by S-adenosylmethionine decarboxylase: speD (DS739_11800).
- L-Arginine <=> Urea + L-Ornithine. L-Arginine + H2O <=> L-Ornithine + Urea (R00551, EC 3.5.3.1). Catalysed by arginase: DS739_11410.
- Urea <=> Urea-1-carboxylate. ATP + Urea + HCO3- <=> ADP + Orthophosphate + Urea-1-carboxylate (R00774, EC 6.3.4.6). Catalysed by urea/guanidine carboxylase: DS739_06960.
- Urea-1-carboxylate <=> CO2. Urea-1-carboxylate + H2O <=> 2 CO2 + 2 Ammonia (R00005, EC 3.5.1.54). Catalysed by allophanate hydrolase: atzF (DS739_06965).
- Prephenate <=> 3-(4-Hydroxyphenyl)pyruvate. Prephenate + NAD+ <=> 3-(4-Hydroxyphenyl)pyruvate + CO2 + NADH + H+ (R01728, EC 1.3.1.12). Catalysed by cyclohexadieny/prephenate dehydrogenase: DS739_01150.
- Isocitrate <=> 2-Oxoglutarate. Isocitrate + NAD+ <=> 2-Oxoglutarate + CO2 + NADH + H+ (R00709, EC 1.1.1.41). Catalysed by isocitrate dehydrogenase (NAD+): DS739_05455.
- Isocitrate <=> Oxalosuccinate. Isocitrate + NADP+ <=> Oxalosuccinate + NADPH + H+ (R01899, EC 1.1.1.42). Catalysed by isocitrate dehydrogenase: DS739_03095.
- Oxalosuccinate <=> 2-Oxoglutarate. Oxalosuccinate <=> 2-Oxoglutarate + CO2 (R00268, EC 1.1.1.42). Catalysed by isocitrate dehydrogenase: DS739_03095.
- (S)-Malate <=> Oxaloacetate. (S)-Malate + Quinone <=> Oxaloacetate + Hydroquinone (R00361, EC 1.1.5.4). Catalysed by malate dehydrogenase (quinone): DS739_06020.
- (S)-Malate <=> Fumarate. (S)-Malate <=> Fumarate + H2O (R01082, EC 4.2.1.2). Catalysed by fumarate hydratase, class I: DS739_12135; fumarate hydratase, class II: fumC (DS739_07555).
- D-Glucose 1-phosphate <=> alpha-D-Glucose 6-phosphate (R00959, EC 5.4.2.2). Catalysed by phosphoglucomutase: DS739_00095.
- alpha-D-Glucose 6-phosphate <=> beta-D-Glucose 6-phosphate (R02739, EC 5.3.1.9). Catalysed by transaldolase / glucose-6-phosphate isomerase: DS739_11315.
- beta-D-Glucose 6-phosphate <=> D-Glucono-1,5-lactone 6-phosphate. beta-D-Glucose 6-phosphate + NADP+ <=> D-Glucono-1,5-lactone 6-phosphate + NADPH + H+ (R02736, EC 1.1.1.363, 1.1.1.49). Catalysed by glucose-6-phosphate 1-dehydrogenase: zwf (DS739_09600).
- D-Glucono-1,5-lactone 6-phosphate <=> 6-Phospho-D-gluconate. D-Glucono-1,5-lactone 6-phosphate + H2O <=> 6-Phospho-D-gluconate (R02035, EC 3.1.1.31). Catalysed by 6-phosphogluconolactonase: pgl (DS739_11330); 6-phosphogluconolactonase: DS739_05865.
- 6-Phospho-D-gluconate <=> D-Ribulose 5-phosphate. 6-Phospho-D-gluconate + NADP+ <=> D-Ribulose 5-phosphate + CO2 + NADPH + H+ (R01528, EC 1.1.1.44). Catalysed by 6-phosphogluconate dehydrogenase: gnd (DS739_11320).
- 6-Phospho-D-gluconate <=> D-Ribulose 5-phosphate. 6-Phospho-D-gluconate + NAD+ <=> D-Ribulose 5-phosphate + CO2 + NADH + H+ (R10221, EC 1.1.1.343). Catalysed by 6-phosphogluconate dehydrogenase: gnd.
- beta-D-Glucose 6-phosphate <=> D-Glucono-1,5-lactone 6-phosphate. beta-D-Glucose 6-phosphate + NAD+ <=> D-Glucono-1,5-lactone 6-phosphate + NADH + H+ (R10907, EC 1.1.1.363). Catalysed by glucose-6-phosphate 1-dehydrogenase: zwf.
- alpha-D-Glucose 6-phosphate <=> beta-D-Fructose 6-phosphate (R02740, EC 5.3.1.9). Catalysed by transaldolase / glucose-6-phosphate isomerase: DS739_11315.
- alpha-D-Glucose 6-phosphate <=> D-Fructose 6-phosphate (R13199, EC 5.3.1.9). Catalysed by transaldolase / glucose-6-phosphate isomerase: DS739_11315.
- D-Glucose 1-phosphate <=> D-Glucose 6-phosphate (R08639, EC 5.4.2.2). Catalysed by phosphoglucomutase: DS739_00095.
- D-Glucono-1,5-lactone <=> D-Gluconic acid. D-Glucono-1,5-lactone + H2O <=> D-Gluconic acid (R01519, EC 3.1.1.17). Catalysed by gluconolactonase: DS739_03060.
- D-Gluconic acid <=> 6-Phospho-D-gluconate. ATP + D-Gluconic acid <=> ADP + 6-Phospho-D-gluconate (R01737, EC 2.7.1.12). Catalysed by gluconokinase: DS739_11340.
- D-Glucose <=> D-Glucono-1,5-lactone. D-Glucose + Ubiquinone <=> D-Glucono-1,5-lactone + Ubiquinol (R06620, EC 1.1.5.2). Catalysed by quinoprotein glucose dehydrogenase: DS739_03140, DS739_07575.
- D-Glucose 6-phosphate <=> D-Fructose 6-phosphate (R00771, EC 5.3.1.9). Catalysed by transaldolase / glucose-6-phosphate isomerase: DS739_11315.
- 1D-myo-Inositol 3-phosphate <=> myo-Inositol. 1D-myo-Inositol 3-phosphate + H2O <=> myo-Inositol + Orthophosphate (R01187, EC 3.1.3.25). Catalysed by myo-inositol-1(or 4)-monophosphatase: DS739_06095, DS739_09030.
- alpha,alpha-Trehalose <=> D-Glucose. alpha,alpha-Trehalose + H2O <=> 2 D-Glucose (R00010, EC 3.2.1.28). Catalysed by alpha,alpha-trehalase: DS739_06580.
- L-Homoserine <=> O-Succinyl-L-homoserine. Succinyl-CoA + L-Homoserine <=> CoA + O-Succinyl-L-homoserine (R01777, EC 2.3.1.46). Catalysed by homoserine O-acetyltransferase/O-succinyltransferase: DS739_03160.
- Succinate <=> Fumarate. Quinone + Succinate <=> Hydroquinone + Fumarate (R02164, EC 1.3.5.1). Catalysed by succinate dehydrogenase flavoprotein subunit: DS739_00240; succinate dehydrogenase iron-sulfur subunit: DS739_00245; succinate dehydrogenase cytochrome b subunit: sdhC (DS739_00230); succinate dehydrogenase membrane anchor subunit: sdhD (DS739_00235).
- Succinate <=> Succinyl-CoA. Succinyl-CoA + Acetate <=> Acetyl-CoA + Succinate (R10343, EC 2.8.3.18). Catalysed by succinyl-CoA:acetate CoA-transferase: DS739_05600.
- L-Threonine <=> Glycine. L-Threonine <=> Glycine + Acetaldehyde (R00751, EC 4.1.2.48). Catalysed by threonine aldolase: DS739_02000.
- L-Threonine <=> 2-Oxobutanoate. L-Threonine <=> 2-Oxobutanoate + Ammonia (R00996, EC 4.3.1.19). Catalysed by threonine dehydratase: DS739_05165.
- Fe-coproporphyrin III <=> Coproporphyrin III. Fe-coproporphyrin III + 2 H+ <=> Coproporphyrin III + Fe2+ (R11329, EC 4.99.1.9). Catalysed by protoporphyrin/coproporphyrin ferrochelatase: DS739_12370.
- Aminofructose 6-phosphate <=> Iminoerythrose 4-phosphate. Aminofructose 6-phosphate + D-Ribose 5-phosphate <=> Iminoerythrose 4-phosphate + Sedoheptulose 7-phosphate (R06590, EC 2.2.1.1). Catalysed by transketolase: DS739_00270, tkt.
- AMP <=> ADP. ATP + AMP <=> 2 ADP (R00127, EC 2.7.4.3). Catalysed by adenylate kinase: DS739_04995.
- IMP <=> 1-(5'-Phosphoribosyl)-5-formamido-4-imidazolecarboxamide. IMP + H2O <=> 1-(5'-Phosphoribosyl)-5-formamido-4-imidazolecarboxamide (R01127, EC 3.5.4.10). Catalysed by phosphoribosylaminoimidazolecarboxamide formyltransferase / IMP cyclohydrolase: DS739_01575.
- IMP <=> Xanthosine 5'-phosphate. IMP + NAD+ + H2O <=> Xanthosine 5'-phosphate + NADH + H+ (R01130, EC 1.1.1.205). Catalysed by IMP dehydrogenase: DS739_07805.
- Xanthosine 5'-phosphate <=> Xanthine. Xanthosine 5'-phosphate + Diphosphate <=> Xanthine + 5-Phospho-alpha-D-ribose 1-diphosphate (R02142, EC 2.4.2.22). Catalysed by xanthine phosphoribosyltransferase: DS739_08955.
- L-Asparagine <=> L-Aspartate. L-Asparagine + H2O <=> L-Aspartate + Ammonia (R00485, EC 3.5.1.1). Catalysed by L-asparaginase: DS739_07950.
- Sulfate <=> Adenylyl sulfate. ATP + Sulfate <=> Diphosphate + Adenylyl sulfate (R00529, EC 2.7.7.4). Catalysed by bifunctional enzyme CysN/CysC: cysC (DS739_06060); sulfate adenylyltransferase subunit 2: DS739_06055.
- L-Asparagine <=> L-Aspartate. ATP + L-Aspartate + L-Glutamine + H2O <=> AMP + Diphosphate + L-Asparagine + L-Glutamate (R00578, EC 6.3.5.4). Catalysed by asparagine synthase (glutamine-hydrolysing): asnB (DS739_08810).
- N-Acetylornithine <=> L-Ornithine. N-Acetylornithine + H2O <=> Acetate + L-Ornithine (R00669, EC 3.5.1.16). Catalysed by acetylornithine deacetylase: argE (DS739_13595).
- Ethanol <=> Acetaldehyde. Ethanol + NADP+ <=> Acetaldehyde + NADPH + H+ (R00746, EC 1.1.1.2). Catalysed by alcohol dehydrogenase (NADP+): DS739_07990.
- Ethanol <=> Acetaldehyde. Ethanol + NAD+ <=> Acetaldehyde + NADH + H+ (R00754, EC 1.1.1.1). Catalysed by S-(hydroxymethyl)glutathione dehydrogenase / alcohol dehydrogenase: DS739_06585; alcohol dehydrogenase, propanol-preferring: DS739_00205, DS739_04535.
- 5-Phosphoribosylamine <=> 5-Phospho-alpha-D-ribose 1-diphosphate. 5-Phosphoribosylamine + Diphosphate + L-Glutamate <=> L-Glutamine + 5-Phospho-alpha-D-ribose 1-diphosphate + H2O (R01072, EC 2.4.2.14). Catalysed by amidophosphoribosyltransferase: DS739_11930.
- L-Leucine <=> 4-Methyl-2-oxopentanoate. L-Leucine + 2-Oxoglutarate <=> 4-Methyl-2-oxopentanoate + L-Glutamate (R01090, EC 2.6.1.42). Catalysed by branched-chain amino acid aminotransferase: DS739_10520.
- N-Acetylornithine <=> N-Acetyl-L-glutamate 5-semialdehyde. N-Acetylornithine + 2-Oxoglutarate <=> N-Acetyl-L-glutamate 5-semialdehyde + L-Glutamate (R02283, EC 2.6.1.11). Catalysed by acetylornithine/N-succinyldiaminopimelate aminotransferase: DS739_03855.
- 5-Phosphoribosylamine <=> 5'-Phosphoribosylglycinamide. ATP + 5-Phosphoribosylamine + Glycine <=> ADP + Orthophosphate + 5'-Phosphoribosylglycinamide (R04144, EC 6.3.4.13). Catalysed by phosphoribosylamine---glycine ligase: DS739_00175.
- 5'-Phosphoribosylglycinamide <=> 5'-Phosphoribosyl-N-formylglycinamide. 10-Formyltetrahydrofolate + 5'-Phosphoribosylglycinamide <=> Tetrahydrofolate + 5'-Phosphoribosyl-N-formylglycinamide (R04325, EC 2.1.2.2). Catalysed by phosphoribosylglycinamide formyltransferase 1: DS739_04620.
- 5'-Phosphoribosyl-N-formylglycinamide <=> 2-(Formamido)-N1-(5'-phosphoribosyl)acetamidine. ATP + 5'-Phosphoribosyl-N-formylglycinamide + L-Glutamine + H2O <=> ADP + Orthophosphate + 2-(Formamido)-N1-(5'-phosphoribosyl)acetamidine + L-Glutamate (R04463, EC 6.3.5.3). Catalysed by phosphoribosylformylglycinamidine synthase subunit PurS: DS739_06260; phosphoribosylformylglycinamidine synthase subunit PurQ / glutaminase: DS739_06250; phosphoribosylformylglycinamidine synthase subunit PurL: DS739_06245.
- 2-(Formamido)-N1-(5'-phosphoribosyl)acetamidine <=> Aminoimidazole ribotide. ATP + 2-(Formamido)-N1-(5'-phosphoribosyl)acetamidine <=> ADP + Orthophosphate + Aminoimidazole ribotide (R04208, EC 6.3.3.1). Catalysed by phosphoribosylformylglycinamidine cyclo-ligase: DS739_04625.
- Aminoimidazole ribotide <=> 5-Carboxyamino-1-(5-phospho-D-ribosyl)imidazole. ATP + Aminoimidazole ribotide + HCO3- <=> ADP + Orthophosphate + 5-Carboxyamino-1-(5-phospho-D-ribosyl)imidazole (R07404, EC 6.3.4.18). Catalysed by 5-(carboxyamino)imidazole ribonucleotide synthase: DS739_05485.
- 5-Carboxyamino-1-(5-phospho-D-ribosyl)imidazole <=> 1-(5-Phospho-D-ribosyl)-5-amino-4-imidazolecarboxylate (R07405, EC 5.4.99.18). Catalysed by 5-(carboxyamino)imidazole ribonucleotide mutase: purE (DS739_05490).
- 1-(5-Phospho-D-ribosyl)-5-amino-4-imidazolecarboxylate <=> 1-(5'-Phosphoribosyl)-5-amino-4-(N-succinocarboxamide)-imidazole. ATP + 1-(5-Phospho-D-ribosyl)-5-amino-4-imidazolecarboxylate + L-Aspartate <=> ADP + Orthophosphate + 1-(5'-Phosphoribosyl)-5-amino-4-(N-succinocarboxamide)-imidazole (R04591, EC 6.3.2.6). Catalysed by phosphoribosylaminoimidazole-succinocarboxamide synthase: DS739_06265.
- 1-(5'-Phosphoribosyl)-5-amino-4-(N-succinocarboxamide)-imidazole <=> 1-(5'-Phosphoribosyl)-5-amino-4-imidazolecarboxamide. 1-(5'-Phosphoribosyl)-5-amino-4-(N-succinocarboxamide)-imidazole <=> Fumarate + 1-(5'-Phosphoribosyl)-5-amino-4-imidazolecarboxamide (R04559, EC 4.3.2.2). Catalysed by adenylosuccinate lyase: DS739_06270.
- 1-(5'-Phosphoribosyl)-5-amino-4-imidazolecarboxamide <=> 1-(5'-Phosphoribosyl)-5-formamido-4-imidazolecarboxamide. 10-Formyltetrahydrofolate + 1-(5'-Phosphoribosyl)-5-amino-4-imidazolecarboxamide <=> Tetrahydrofolate + 1-(5'-Phosphoribosyl)-5-formamido-4-imidazolecarboxamide (R04560, EC 2.1.2.3). Catalysed by phosphoribosylaminoimidazolecarboxamide formyltransferase / IMP cyclohydrolase: DS739_01575.
- 2-Octaprenyl-6-methoxy-1,4-benzoquinone <=> 2-Octaprenyl-3-methyl-6-methoxy-1,4-benzoquinone. 2-Octaprenyl-6-methoxy-1,4-benzoquinone + S-Adenosyl-L-methionine <=> 2-Octaprenyl-3-methyl-6-methoxy-1,4-benzoquinone + S-Adenosyl-L-homocysteine (R04990). Catalysed by demethylmenaquinone methyltransferase / 2-methoxy-6-polyprenyl-1,4-benzoquinol methylase: DS739_06410.
- 2-Octaprenyl-3-methyl-5-hydroxy-6-methoxy-1,4-benzoquinone <=> Ubiquinone-8. 2-Octaprenyl-3-methyl-5-hydroxy-6-methoxy-1,4-benzoquinone + S-Adenosyl-L-methionine <=> Ubiquinone-8 + S-Adenosyl-L-homocysteine (R05614, EC 2.1.1.64). Catalysed by 2-polyprenyl-6-hydroxyphenyl methylase / 3-demethylubiquinone-9 3-methyltransferase: DS739_05870.
- Diplopterol <=> Squalene. Squalene + H2O <=> Diplopterol (R07323, EC 4.2.1.129). Catalysed by squalene-hopene/tetraprenyl-beta-curcumene cyclase: shc (DS739_01115), shc (DS739_06780).
- Ethanol <=> Acetaldehyde. Ethanol + Ubiquinone <=> Acetaldehyde + Ubiquinol (R09479, EC 1.1.5.5). Catalysed by alcohol dehydrogenase (quinone), dehydrogenase subunit: DS739_00520; alcohol dehydrogenase (quinone), cytochrome c subunit: DS739_00515.
- UDP-glucose <=> D-Glucose 1-phosphate. UTP + D-Glucose 1-phosphate <=> Diphosphate + UDP-glucose (R00289, EC 2.7.7.9). Catalysed by UTP--glucose-1-phosphate uridylyltransferase: galU (DS739_05825).
- D-Fructose <=> D-Fructose 6-phosphate. ATP + D-Fructose <=> ADP + D-Fructose 6-phosphate (R00760, EC 2.7.1.4). Catalysed by fructokinase: DS739_07715.
- UDP-glucose <=> alpha,alpha'-Trehalose 6-phosphate. UDP-glucose + alpha-D-Glucose 6-phosphate <=> UDP + alpha,alpha'-Trehalose 6-phosphate (R02737, EC 2.4.1.15). Catalysed by trehalose 6-phosphate synthase: DS739_01315.
- alpha,alpha'-Trehalose 6-phosphate <=> alpha,alpha-Trehalose. alpha,alpha'-Trehalose 6-phosphate + H2O <=> alpha,alpha-Trehalose + Orthophosphate (R02778, EC 3.1.3.12). Catalysed by trehalose 6-phosphate phosphatase: otsB (DS739_01310).
- Prephytoene diphosphate <=> all-trans-Phytoene + Diphosphate (R07270, EC 2.5.1.32). Catalysed by 15-cis-phytoene synthase: DS739_08850.
- Enzyme N6-(dihydrolipoyl)lysine + NAD+ <=> Enzyme N6-(lipoyl)lysine + NADH + H+ (R07618, EC 1.8.1.4). Catalysed by dihydrolipoyl dehydrogenase: DS739_04030, lpdA.

[Other genes on the map]
- DS739_09720: pyruvate, phosphate dikinase [K01006; EC 2.7.9.1]
- DS739_11515: alpha-keto acid decarboxylase family protein [K01568; EC 4.1.1.1]
- DS739_08640: phosphate acyltransferase PlsX [K03621; EC 2.3.1.274]

[Modules complete in this genome]
- Valine/isoleucine biosynthesis, pyruvate => valine / 2-oxobutanoate => isoleucine (M00019)
- Cysteine biosynthesis, serine => cysteine (M00021)
- Shikimate pathway, phosphoenolpyruvate + erythrose-4P => chorismate (M00022)
- Tryptophan biosynthesis, chorismate => tryptophan (M00023)
- Histidine biosynthesis, PRPP => histidine (M00026)
- Threonine biosynthesis, aspartate => homoserine => threonine (M00018)
- Leucine biosynthesis, 2-oxoisovalerate => 2-oxoisocaproate (M00432)
- dTDP-L-Rha biosynthesis, Glc-1P => dTDP-L-Rha (M00793)

[Related pathways]
- Glycolysis / Gluconeogenesis; Citrate cycle (TCA cycle); Pentose phosphate pathway; Ascorbate and aldarate metabolism; Ubiquinone and other terpenoid-quinone biosynthesis; Arginine biosynthesis; Purine metabolism; Alanine, aspartate and glutamate metabolism; Glycine, serine and threonine metabolism; Monobactam biosynthesis; Cysteine and methionine metabolism; Valine, leucine and isoleucine degradation; Valine, leucine and isoleucine biosynthesis; Lysine biosynthesis; Carbapenem biosynthesis; Histidine metabolism; Tryptophan metabolism; Phenylalanine, tyrosine and tryptophan biosynthesis; Novobiocin biosynthesis; Cyanoamino acid metabolism; Starch and sucrose metabolism; Streptomycin biosynthesis; Polyketide sugar unit biosynthesis; Acarbose and validamycin biosynthesis; Glycerolipid metabolism; Glycerophospholipid metabolism; Glyoxylate and dicarboxylate metabolism; Butanoate metabolism; Riboflavin metabolism; Pantothenate and CoA biosynthesis; Porphyrin metabolism; Terpenoid backbone biosynthesis; Carotenoid biosynthesis; Sesquiterpenoid and triterpenoid biosynthesis; Biosynthesis of various plant secondary metabolites
